One subsystem of AGORA2 Enterococcus faecalis UAA1180, a genome-scale metabolic model of Enterococcus faecalis UAA1180, version 2.01: 3 reactions and 2 genes.

1. Phosphoglycolate Phosphatase, EC 3.1.3.18
   2-phosphonatoglycolate(3-) + H2O → glycolate + phosphate  (cytosol)
   Genes: UA1_RS14335

2. tartronate semialdehyde reductase irreversible
   2-Hydroxy-3-oxopropanoate + H+ + NADH → D-glycerate + NAD+  (cytosol)
   Genes: UA1_RS14185

3. tartronate semialdehyde reductase, NADP, EC 1.1.1.60
   2-Hydroxy-3-oxopropanoate + H+ + NADPH ⇌ D-glycerate + NADP+  (cytosol)
   Genes: UA1_RS14185

Genes: UA1_RS14335, UA1_RS14185

Subsystem: Glyoxylate and dicarboxylate metabolism